One subsystem of Path2Models BMID000000141664, a genome-scale metabolic model of Ruminococcus albus (strain ATCC 27210 / DSM 20455 / JCM 14654 / NCDO 2250 / 7): 1 reaction and 4 genes.
The model assigns no subsystems; reactions are grouped by the KEGG pathway of their KEGG reaction, so a group may be only a fragment of its pathway. Arrows are two-way because the pipeline did not curate directions.

1. Acetyl-CoA:carbon-dioxide ligase (ADP-forming), EC 6.4.1.2
   H(+) + malonyl-CoA(5-) + ADP + phosphate <-> acetyl-CoA(4-) + ATP + bicarbonate  (intracellular)
   Genes: Rumal_3145 or Rumal_3148 or Rumal_3149 or Rumal_3150

Genes: Rumal_3145, Rumal_3148, Rumal_3149, Rumal_3150

Subsystem: Aflatoxin biosynthesis